prenylated FMNH2 biosynthesis in an organism or community that the file does not name
Subsystem of bin_003 (David-Lee86/min-com-choc), a genome-scale metabolic model of an organism or community that the file does not name. It holds 3 reactions and 1 gene.

1. RXN0-7309
   prenyl diphosphate + H2O -> prenyl phosphate + phosphate + H+  (cytosol)

2. RXN-16937
   FMNH2 + prenyl phosphate -> prenylated FMNH2 + phosphate  (cytosol)
   Genes: bin_003_contig9_217982_218569_-

3. RXN0-7298
   prenol + ATP -> prenyl phosphate + ADP + H+  (cytosol)